Glycine and Serine Metabolism in an organism or community that the file does not name
Subsystem of CHCC4895 (Chrats-Melkonian/mi_cheese), a genome-scale metabolic model of an organism or community that the file does not name. It holds 9 reactions and 9 genes.
The model file names no subsystems; reactions are grouped by the subsystem or pathway that their identifiers have in BiGG, VMH, KEGG or MetaCyc, so a group may be only a fragment of its pathway.

reaction | equation | compartment | EC | gene rule | PMID
D-serine dehydrogenase | NADP+ + D-Serine ⇌ 2-Aminomalonate semialdehyde + H+ + NADPH | cytosol | - | CHCC4895_ID_9_29 | -
L-serine dehydrogenase | NADP+ + L-Serine ⇌ 2-Aminomalonate semialdehyde + H+ + NADPH | cytosol | 1.1.1.276 | CHCC4895_ID_9_29 | -
Glycerate kinase | ATP + (R)-Glycerate → D-Glycerate 2-phosphate + ADP + H+ | cytosol | 2.7.1.31 | CHCC4895_ID_11_45 | -
Phosphoglycerate dehydrogenase | 3-Phospho-D-glycerate + NAD+ → 3-Phosphohydroxypyruvate + H+ + NADH | cytosol | 1.1.1.95 | CHCC4895_ID_5_9 | -
Phosphoserine transaminase | 3-Phosphohydroxypyruvate + L-Glutamate → 2-Oxoglutarate + O-Phospho-L-serine | cytosol | 2.6.1.52 | CHCC4895_ID_5_11 | -
Phosphoserine phosphatase (L-serine) | H2O + O-Phospho-L-serine → Phosphate + L-Serine | cytosol | 3.1.3.3 | CHCC4895_ID_13_13 or CHCC4895_ID_5_1 | -
Glycine hydroxymethyltransferase, reversible | L-Serine + 5,6,7,8-Tetrahydrofolate ⇌ Glycine + H2O + 5,10-Methylenetetrahydrofolate | cytosol | 2.1.2.1 | CHCC4895_ID_10_62 | -
Glycine C-acetyltransferase | Acetyl-CoA + Glycine ⇌ L-2-Amino-3-oxobutanoate + CoA | cytosol | 2.3.1.37 | - | -
L-serine deaminase | L-Serine → Ammonium + Pyruvate | cytosol | 4.3.1.19 | CHCC4895_ID_7_59 and CHCC4895_ID_7_60 | -

Genes: CHCC4895_ID_9_29, CHCC4895_ID_10_62, CHCC4895_ID_11_45, CHCC4895_ID_5_9, CHCC4895_ID_5_11, CHCC4895_ID_13_13, CHCC4895_ID_5_1, CHCC4895_ID_7_59, CHCC4895_ID_7_60